One subsystem of Gut microbiome atlas model msp_0648, a genome-scale metabolic model of Holdemanella biformis (metagenomic species pangenome msp_0648): 13 reactions.
The model file names no subsystems; reactions are grouped by the subsystem or pathway that their identifiers have in BiGG, VMH, KEGG or MetaCyc, so a group may be only a fragment of its pathway.

- H2O + Chitobiose -> 2 N-Acetyl-D-glucosamine in the cytosol. Hexosaminidase (EC 3.2.1.52), no gene assigned.
- N-Acetyl-D-glucosamine <-> N-Acetyl-D-mannosamine in the cytosol. N-Acyl-D-glucosamine 2-epimerase (EC 5.1.3.8), no gene assigned.
- H2O + N-Acetyl-D-glucosamine 6-phosphate -> Acetate + D-Glucosamine phosphate in the cytosol. N-Acetyl-D-glucosamine-6-phosphate amidohydrolase (EC 3.5.1.25), no gene assigned.
- H2O + D-Glucosamine phosphate <-> NH3 + D-fructose-6-phosphate in the cytosol. D-Glucosamine-6-phosphate ketol-isomerase(deaminating) (EC 3.5.99.6), no gene assigned.
- D-Glucosamine1-phosphate <-> D-Glucosamine phosphate in the cytosol. D-Glucosamine 1-phosphate 1,6-phosphomutase (EC 5.4.2.10, 5.4.2.2), no gene assigned.
- N-Acetyl-D-glucosamine 6-phosphate <-> N-Acetylmannosamine 6-phosphate in the cytosol. N-Acetyl-D-glucosamine 6-phosphate 2-epimerase (EC 5.1.3.9), no gene assigned.
- Acetyl-CoA + D-Glucosamine1-phosphate -> CoA + H+ + N-Acetyl-D-glucosamine1-phosphate in the cytosol. Acetyl-CoA:D-glucosamine-1-phosphate N-acetyltransferase (EC 2.3.1.157, 2.3.1.4), no gene assigned.
- UTP + N-Acetyl-D-glucosamine1-phosphate <-> PPi + UDP-N-acetylglucosamine in the cytosol. UTP:N-acetyl-alpha-D-glucosamine-1-phosphate uridylyltransferase (EC 2.7.7.23), no gene assigned.
- UDP-N-acetylglucosamine + Phosphoenolpyruvate <-> Phosphate + H+ + UDP-N-acetylglucosamine enolpyruvate in the cytosol. Phosphoenolpyruvate:UDP-N-acetyl-D-glucosamine (EC 2.5.1.7), no gene assigned.
- NADH + H+ + UDP-N-acetylglucosamine enolpyruvate -> NAD + UDP-MurNAc in the cytosol. UDP-N-acetylmuramate:NADP+ oxidoreductase (EC 1.1.1.158), no gene assigned.
- NADPH + H+ + UDP-N-acetylglucosamine enolpyruvate -> NADP + UDP-MurNAc in the cytosol. UDP-N-acetylmuramate:NADP+ oxidoreductase (EC 1.1.1.158), no gene assigned.
- H2O + 2 NAD + UDP-N-acetyl-D-galactosamine -> 2 NADH + 3 H+ + UDP-N-acetyl-D-galactosaminuronic acid in the cytosol. rxn04703 (EC 1.1.1.-), no gene assigned.
- N-Acetylmuramate + Protein N-pros-phosphohistidine <-> Protein histidine + MurNAc 6-phosphate in the cytosol. Protein-N(pai)-phosphohistidine:sugar N(pai)-phosphotransferase (EC 2.7.1.69), no gene assigned.

Subsystem: Amino sugar and nucleotide sugar metabolism